Collinsella aerofaciens ATCC 25986 (cgj-tang/MAMBO_MCMC_run), a genome-scale metabolic model of Collinsella aerofaciens ATCC 25986: subsystems with one or two reactions
The model file names no subsystems; reactions are grouped by the subsystem or pathway that their identifiers have in BiGG, VMH, KEGG or MetaCyc, so a group may be only a fragment of its pathway.

1. Salicin 6 phosphate glucohydrolase, EC 3.2.1.86
   H2O + Salicin 6-phosphate -> 2-(Hydroxymethyl)phenol + beta-D-glucose 6-phosphate  (cytosol)
   Genes: 0000000.0.peg.2073 or 0000000.0.peg.320
Subsystem: Energy Production and Conversion

1. 4-Aminobutyraldehyde:nad[c]+ oxidoreductase, EC 1.2.1.3
   4-Aminobutanal + H2O + NADP+ <-> 4-Aminobutanoate + 2 H+ + NADPH  (cytosol)
   Genes: 0000000.0.peg.488
2. 3-Aminopropanoate:2-oxoglutarate aminotransferase, irreversible, EC 2.6.1.19, 2.6.1.55
   L-glutamate(1-) + 3-oxopropanoate -> 2-Oxoglutarate + beta-alanine  (cytosol)
Subsystem: beta-Alanine metabolism

1. Acetylornithine deacetylase, reversible, EC 3.5.1.14, 3.5.1.16
   N(2)-acetyl-L-ornithine + H2O <-> acetate + Ornithine  (cytosol)
   Genes: 0000000.0.peg.1165 or 0000000.0.peg.1344
Subsystem: UREA CYCLE

1. 4-amino-5-hydroxymethyl-2-methylpyrimidine synthetase
   5-amino-1-(5-phospho-D-ribosyl)imidazole + H2O -> 4-Amino-5-hydroxymethyl-2-methylpyrimidine + glycolaldehyde + 0.5 O2 + phosphate  (cytosol)
   Genes: 0000000.0.peg.220
Subsystem: Thiamine metabolism

1. 4-hydroxythreonine-4-phosphate dehydrogenase, EC 1.1.1.262
   2-Amino-3-oxo-4-phosphonooxybutyrate + H+ -> 3-Amino-2-oxopropyl phosphate + CO2  (cytosol)
Subsystem: Vitamin B6 metabolism

1. ATP synthase (four protons for one ATP), EC 3.6.3.14
   ADP [cytosol] + 4 H+ [extracellular] + phosphate [cytosol] -> ATP [cytosol] + H2O [cytosol] + 3 H+ [cytosol]
   Genes: 0000000.0.peg.1568 and 0000000.0.peg.1569 and 0000000.0.peg.1570 and 0000000.0.peg.1572 and 0000000.0.peg.1573 and 0000000.0.peg.1574 and 0000000.0.peg.1575
Subsystem: Respiration

1. biotin-[acetyl-CoA-carboxylase] ligase, irreversible, EC 6.2.1.11, 6.3.4.9, 6.3.4.10, 6.3.4.11, 6.3.4.15
   Biotinyl-5'-AMP + Diphosphate -> ATP + Biotin + H+  (cytosol)
   Genes: 0000000.0.peg.959
2. biotin-carboxyl-carrier-protein:carbon-dioxide ligase (ADP-forming)
   Holocarboxylase (biotin covalent bound to Lys residue of apoC) + ATP + Bicarbonate -> ADP + Carboxybiotin-carboxyl-carrier protein + H+ + phosphate  (cytosol)
   Genes: 0000000.0.peg.959 and 0000000.0.peg.966 and 0000000.0.peg.968
Subsystem: Biotin metabolism

1. 2-dehydro-3-deoxy-D-gluconate transport via proton symport, reversible
   2-Dehydro-3-deoxy-D-gluconate [extracellular] + H+ [extracellular] <-> 2-Dehydro-3-deoxy-D-gluconate [cytosol] + H+ [cytosol]
   Genes: 0000000.0.peg.459 or 0000000.0.peg.812
Subsystem: Secondary transporters

1. dihydropyrimidinase (5,6-dihydrouracil), EC 3.5.2.2
   5,6-dihydrouracil + H2O -> N-carbamoyl-beta-alaninate + H+  (cytosol)
   Genes: 0000000.0.peg.1168
2. dihydropyrimidinase (dihydrothymine), EC 3.5.2.2
   5,6-dihydrothymine + H2O -> 3-Ureidoisobutyrate + H+  (cytosol)
   Genes: 0000000.0.peg.1168
Subsystem: Pyrimidine catabolism

1. dihydropteroate synthase, EC 2.5.1.15
   2-Amino-4-hydroxy-6-hydroxymethyl-7,8-dihydropteridine + 4-Aminobenzoate -> Dihydropteroate + H2O  (cytosol)
   Genes: 0000000.0.peg.1639
Subsystem: Folate biosynthesis

1. D-Fructose 1-phosphate D-glyceraldehyde-3-phosphate-lyase, EC 4.1.2.13
   D-Fructose 1-phosphate <-> Dihydroxyacetone phosphate + D-Glyceraldehyde  (cytosol)
   Genes: 0000000.0.peg.438
Subsystem: Fructose and mannose metabolism

1. formate dehydrogenase, EC 1.2.1.2
   Formate + NAD+ -> CO2 + NADH  (cytosol)
   Genes: 0000000.0.peg.166
Subsystem: Methane metabolism

1. phosphoribosylglycinamide synthetase, EC 6.3.4.13
   ATP + Glycine + 5-Phospho-beta-D-ribosylamine -> ADP + N1-(5-Phospho-D-ribosyl)glycinamide + H+ + phosphate  (cytosol)
   Genes: 411903.6.peg.1678
2. phosphoribosylglycinamide formyltransferase, irreversible, EC 2.1.2.2
   10-Formyltetrahydrofolate + N1-(5-Phospho-D-ribosyl)glycinamide -> N2-Formyl-N1-(5-phospho-D-ribosyl)glycinamide + H+ + 5,6,7,8-Tetrahydrofolate  (cytosol)
   Genes: 411903.6.peg.1658
Subsystem: Purine synthesis

1. Glycogen synthase ADPGlc, EC 2.4.1.21
   ADP alpha-D-glucoside(2-) + glycogen(n-1) <-> ADP + Glycogen  (cytosol)
   Genes: 0000000.0.peg.10
Subsystem: Glycogen and sucrose metabolism

1. glutamine synthetase (uaagmda), EC 6.3.1.2
   ATP + Ammonium + Undecaprenyl-diphospho-N-acetylmuramoyl-(N-acetylglucosamine)-L-ala-D-glu-meso-2,6-diaminopimeloyl-D-ala-D-ala -> ADP + H+ + phosphate + Undecaprenyl-diphospho-N-acetylmuramoyl-(N-acetylglucosamine)-L-alanyl-D-glutaminyl-meso-2,6-diaminopimeloyl-D-alanyl-D-alanine  (cytosol)
   Genes: 0000000.0.peg.698
Subsystem: Peptidoglycan biosynthesis

1. hydroxyacylglutathione hydrolase, EC 3.1.2.6
   H2O + (R)-S-lactoylglutathionate(1-) -> Reduced glutathione + H+ + (R)-lactate  (cytosol)
   Genes: 0000000.0.peg.439
Subsystem: Methylglyoxal Metabolism

1. hydrolysis of glycylphenylalanine, EC 3.4.11.2, 3.4.13
   Glycylphenylalanine + H2O <-> Glycine + L-phenylalanine  (cytosol)
   Genes: 0000000.0.peg.1182 or (0000000.0.peg.150 and 0000000.0.peg.913) or 0000000.0.peg.64 or 0000000.0.peg.837
Subsystem: Alternate Carbon and Nitrogen source, Dipeptide Metabolism

1. Guanosine ribohydrolase, EC 3.2.2.1
   Guanosine + H2O -> Guanine + D-ribose  (cytosol)
   Genes: 0000000.0.peg.2076
2. nucleoside-diphosphate kinase (ATP:IDP), EC 2.7.4.6
   ATP + IDP(3-) <-> ADP + ITP(3-)  (cytosol)
   Genes: 0000000.0.peg.211
Subsystem: Purine metabolism

1. Histidinol-phosphate aminotransferase (EC 2.6.1.9)
   2-Oxoglutarate + L-Histidinol phosphate <-> L-glutamate(1-) + 3-(Imidazol-4-yl)-2-oxopropyl phosphate  (cytosol)
   Genes: 411903.6.peg.1728
Subsystem: Amino acids and related molecules

1. isocitrate dehydrogenase NAD, EC 1.1.1.41
   Isocitrate + NAD+ <-> 2-Oxoglutarate + CO2 + NADH  (cytosol)
   Genes: 411903.6.peg.2041
Subsystem: Citrate cycle (TCA cycle)

1. L-arogenate:2-oxoglutarate aminotransferase, EC 2.6.1.57
   L-Arogenate + Oxaloacetate <-> L-aspartate(1-) + Prephenate  (cytosol)
   Genes: 411903.6.peg.1476
Subsystem: Phenylalanine metabolism

1. 3-oxopropanoate synthase, EC 4.1.1.-
   acetaldehyde + CO2 -> H+ + 3-oxopropanoate  (cytosol)
Subsystem: Chloroalkane and chloroalkene degradation

1. NAD kinase (dTTP), EC 2.7.1.23
   dTTP + NAD+ -> dTDP + H+ + NADP+  (cytosol)
   Genes: 0000000.0.peg.58
Subsystem: Nucleotides and nucleic acids

1. NAPRTase, EC 6.3.4.21
   H+ + Nicotinate + 5-Phospho-alpha-D-ribose 1-diphosphate -> Nicotinate D-ribonucleotide + Diphosphate  (cytosol)
   Genes: 0000000.0.peg.1370
Subsystem: Nicotinate and nicotinamide metabolism

1. nitrate transport via ABC system
   ATP [cytosol] + H2O [cytosol] + Nitrate [extracellular] -> ADP [cytosol] + H+ [cytosol] + Nitrate [cytosol] + phosphate [cytosol]
   Genes: 0000000.0.peg.1246
Subsystem: ATP-driven transport

1. R04987, EC 1.14.13.-
   2-Octaprenylphenol + H+ + NADPH + O2 -> 2-Octaprenyl-6-hydroxyphenol + H2O + NADP+  (cytosol)
   Genes: 0000000.0.peg.1286
Subsystem: Ubiquinone and other terpenoid-quinone biosynthesis

1. 5-nucleotidase (dTMP), EC 3.1.3.35, 3.1.3.5, 3.1.3.89
   H2O + NMN -> phosphate + N-Ribosylnicotinamide  (cytosol)
   Genes: 0000000.0.peg.932
Subsystem: Vitamin B2 metabolism

1. Oxaloacetate synthase, reversible, EC 2.3.3.1, 2.3.3.3, 4.1.3.7
   Citrate + CoA + H+ <-> Acetyl-CoA + H2O + Oxaloacetate  (cytosol)
   Genes: 411903.6.peg.1199
Subsystem: Citric Acid Cycle

1. Pyridoxine biosynthesis glutamine amidotransferase, EC 2.4.2.-
   Glyceraldehyde 3-phosphate + L-glutamine + D-ribulose 5-phosphate(2-) -> L-glutamate(1-) + 3 H2O + H+ + phosphate + Pyridoxal 5'-phosphate  (cytosol)
   Genes: 0000000.0.peg.493 and 0000000.0.peg.494
2. ornithine transacetylase, EC 2.3.1.35
   N(2)-acetyl-L-ornithine + L-glutamate(1-) <-> N-acetyl-L-glutamate(2-) + Ornithine  (cytosol)
   Genes: 411903.6.peg.1165 or 411903.6.peg.1344 or 411903.6.peg.889
Subsystem: Amino Acid Metabolism

1. Orotidine-5'-phosphate pyrophosphate phosphoribosyltransferase, EC 2.4.2.10
   Orotate + 5-Phospho-alpha-D-ribose 1-diphosphate -> Orotidine 5'-phosphate + Diphosphate  (cytosol)
   Genes: 411903.6.peg.2060
Subsystem: Pyrimidine synthesis

1. precorrin-8X methylmutase, EC 5.4.1.2
   H+ + Precorrin 8 -> Hydrogenobyrinate  (cytosol)
   Genes: 0000000.0.peg.25
Subsystem: Cofactor biosynthesis: Vitamin B12

1. inorganic diphosphatase, EC 3.6.1.1
   H2O + Diphosphate -> H+ + 2 phosphate  (cytosol)
   Genes: 0000000.0.peg.1764
2. phosphoenolpyruvate carboxykinase, EC 4.1.1.49
   ATP + Oxaloacetate -> ADP + CO2 + Phosphoenolpyruvate  (cytosol)
   Genes: 411903.6.peg.1361
Subsystem: Anaplerotic Reactions

1. Pyruvate,phosphate dikinase., EC 2.7.9.1
   ATP + phosphate + pyruvate -> AMP + H+ + Phosphoenolpyruvate + Diphosphate  (cytosol)
   Genes: 0000000.0.peg.1905
Subsystem: Central Metabolism

1. phosphopantothenate-cysteine ligase, EC 3.1.3.4
   D-4'-Phosphopantothenate + ATP + L-cysteine -> N-((R)-4-Phosphopantothenoyl)-L-cysteine + AMP + H+ + Diphosphate  (cytosol)
   Genes: 0000000.0.peg.1843
Subsystem: CoA Biosynthesis

1. raffinose hydrolyzing enzyme, EC 3.2.1.26
   H2O + Raffinose -> D-Fructose + Melibiose  (cytosol)
   Genes: 0000000.0.peg.119 or (0000000.0.peg.816 and 0000000.0.peg.818)
Subsystem: Raffinose Metabolism

1. L-ribulose-5-phosphate 3-epimerase, EC 5.1.3.22, 5.-.-.-
   L-Ribulose 5-phosphate <-> L-Xylulose 5-phosphate  (cytosol)
   Genes: 411903.6.peg.1848
2. UDPglucoseNAD+ oxidoreductase, EC 1.1.1.22
   H2O + 2 NAD+ + UDPglucose <-> 3 H+ + 2 NADH + UDP-D-glucuronate  (cytosol)
   Genes: 0000000.0.peg.1
Subsystem: Pentose and glucuronate interconversions

1. Selenophosphate synthase, EC 2.7.9.3
   ATP + H2O + Selenide -> AMP + phosphate + Selenophosphate  (cytosol)
   Genes: 0000000.0.peg.188
Subsystem: Selenoamino acid metabolism

1. dTDP-4-dehydrorhamnose reductase, reversible, EC 1.1.1.133
   dTDP-4-dehydro-6-deoxy-L-mannose(2-) + H+ + NADPH <-> dTDP-L-rhamnose + NADP+  (cytosol)
   Genes: 0000000.0.peg.2025
Subsystem: Lipopolysaccharide biosynthesis

1. hydrogen peroxide reductase (thioredoxin), EC 1.11.1.7
   Hydrogen peroxide + Reduced thioredoxin -> 2 H2O + Oxidized thioredoxin  (cytosol)
   Genes: 0000000.0.peg.1137
Subsystem: Cofactor and Prosthetic Group Metabolism

1. Thioredoxin reductase (EC 1.8.1.9)
   H+ + NADPH + Oxidized thioredoxin <-> NADP+ + Reduced thioredoxin  (cytosol)
   Genes: 0000000.0.peg.1828
Subsystem: Sulfur metabolism

1. UDP-N-acetylglucosamine 4-epimerase, EC 5.1.3.7
   UDP-N-acetyl-alpha-D-glucosamine(2-) <-> UDP-N-acetyl-D-galactosamine(2-)  (cytosol)
   Genes: 0000000.0.peg.1712
Subsystem: Aminosugars metabolism

1. UDP-N-acetylglucosamine 1-carboxyvinyltransferase (EC 2.5.1.7)
   Phosphoenolpyruvate + UDP-N-acetyl-alpha-D-glucosamine(2-) <-> phosphate + UDP-N-acetyl-3-O-(1-carboxyvinyl)-D-glucosamine  (cytosol)
   Genes: 0000000.0.peg.1577
Subsystem: Aminosugar metabolism